One subsystem of filtered-Reactions.tbl (DriesClose/Validation-PaRMMoSaHN), a genome-scale metabolic model of an organism or community that the file does not name: 4 reactions and 1 gene.

1. 5alpha-pregnane-3,20-dione:NADP+ 5-oxidoreductase, EC 1.3.1.22, 1.3.1.4, 1.3.1.30
   H+ + NADPH + Progesterone => NADP + 5alpha-Pregnane-3,20-dione  (cytosol)
   Genes: EABAIN_02840
   KEGG R02208; MetaNetX MNXR107374

2. 5alpha-cholestan-3-one:NADP+ delta4-oxidoreductase, EC 1.3.1.22, 1.3.1.4, 1.3.1.30
   H+ + NADPH + Cholestenone => NADP + 5alpha-Cholestan-3-one  (cytosol)
   Genes: EABAIN_02840
   KEGG R02610; MetaNetX MNXR107614

3. 4,5alpha-dihydrocortisone:NADP+ delta4-oxidoreductase, EC 1.3.1.22, 1.3.1.4, 1.3.1.30
   H+ + NADPH + Cortisone => NADP + 4,5alpha-Dihydrocortisone  (cytosol)
   Genes: EABAIN_02840
   KEGG R02892; MetaNetX MNXR107805

4. 5alpha-Dihydrodeoxycorticosterone:NADP+ 5-oxidoreductase, EC 1.3.1.22, 1.3.1.4, 1.3.1.30
   H+ + NADPH + DOC => NADP + Allopregnane-21-ol-3,20-dione  (cytosol)
   Genes: EABAIN_02840
   KEGG R08954; MetaNetX MNXR112444

Subsystem: digitoxigenin biosynthesis